Organism: Bos taurus
Category: Metabolite Pathway / Metabolic
Propagated by homology from SMP0040267

## Description
A triglyceride (TG, triacylglycerol, TAG, or triacylglyceride) is an ester derived from glycerol and three fatty acids. Triglycerides are the main constituents of body fat in humans and other animals, as well as vegetable fat. They are also present in the blood to enable the bidirectional transference of adipose fat and blood glucose from the liver, and are a major component of human skin oils (Wikipedia). De novo biosynthesis of triglycerides is also known as the phosphatidic acid pathway, and it is mainly associated with the liver and adipose tissue. All membrane-localized enzymes are coloured dark green in the image. First, dihydroxyacetone phosphate (or glycerone phosphate) from glycolysis is used by the cytosolic enzyme glycerol-3-phosphate dehydrogenase [NAD(+)] to synthesize sn-glycerol 3-phosphate. Second, the mitochondrial outer membrane enzyme glycerol-3-phosphate acyltransferase esterifies an acyl-group to the sn-1 position of sn-glycerol 3-phosphate to form 1-acyl-sn-glycerol 3-phosphate (lysophosphatidic acid or LPA). The next three steps are localized to the endoplasmic reticulum membrane. The enzyme 1-acyl-sn-glycerol-3-phosphate acyltransferase converts LPA into phosphatidic acid (1,2-diacyl-sn-glycerol 3-phosphate) by esterifying an acyl-group to the sn-2 position of the glycerol backbone. Next, magnesium-dependent phosphatidate phosphatase catalyzes the conversion of phosphatidic acid into diacylglycerol. Last, the enzyme diacylglycerol O-acyltransferase synthesizes triacylglycerol from diacylglycerol and a fatty acyl-CoA.

## Steps
1. NADH + Dihydroxyacetone phosphate + Hydrogen Ion => NAD + Glycerol 3-phosphate; enzyme: Glycerol-3-phosphate dehydrogenase [NAD(+)], cytoplasmic (GPD1)
2. Isoeicosanoyl-CoA + Glycerol 3-phosphate => Coenzyme A + LPA(i-20:0/0:0); enzyme: Dihydroxyacetone phosphate acyltransferase (GNPAT)
3. Transport: LPA(i-20:0/0:0) [Mitochondrial Outer Membrane] => LPA(i-20:0/0:0) [Endoplasmic Reticulum Membrane]
4. Anteisopentadecanoyl-CoA + LPA(i-20:0/0:0) => Coenzyme A + PA(i-20:0/a-15:0); enzyme: 1-acyl-sn-glycerol-3-phosphate acyltransferase alpha (AGPAT1)
5. Water + PA(i-20:0/a-15:0) => DG(i-20:0/a-15:0/0:0) + Phosphate; enzyme: Lipin 1 (LPIN1)
6. DG(i-20:0/a-15:0/0:0) + Isooctadecanoyl-CoA => Coenzyme A + TG(i-20:0/a-15:0/i-18:0); enzyme: Diacylglycerol O-acyltransferase 1 (DGAT1)

## Linked pathways
Glycolysis via Dihydroxyacetone phosphate

## Proteins
Glycerol-3-phosphate dehydrogenase [NAD(+)], cytoplasmic (GPD1, Q5EA88); Dihydroxyacetone phosphate acyltransferase (GNPAT, A4IF87); Lipin 1 (LPIN1, E1BPE8); Diacylglycerol O-acyltransferase 1 (DGAT1, Q8MK44); 1-acyl-sn-glycerol-3-phosphate acyltransferase alpha (AGPAT1, Q95JH2)

## Metabolites
Anteisopentadecanoyl-CoA; Coenzyme A; DG(i-20:0/a-15:0/0:0); Dihydroxyacetone phosphate; Glycerol 3-phosphate; Hydrogen Ion; Isoeicosanoyl-CoA; Isooctadecanoyl-CoA; LPA(i-20:0/0:0); NAD; NADH; PA(i-20:0/a-15:0); Phosphate; TG(i-20:0/a-15:0/i-18:0); Water

## References
PMID 8944226, PMID 16305752, PMID 11860120, PMID 19393038, PMID 11827942, PMID 12077321

Pathway: De Novo Triacylglycerol Biosynthesis TG(i-20:0/a-15:0/i-18:0) (SMP0111176, PW112219)